De Novo Triacylglycerol Biosynthesis TG(18:0/18:1(11Z)/18:1(11Z)) (SMP0096057, PW097080)

Organism: Drosophila melanogaster
Category: Metabolic

Steps
1. NADH + Dihydroxyacetone phosphate + Hydrogen Ion => NAD + Glycerol 3-phosphate; catalyst: Glycerol-3-phosphate dehydrogenase [NAD(+)], cytoplasmic (Gpdh)
2. Stearoyl-CoA + Glycerol 3-phosphate => Coenzyme A + LPA(18:0/0:0); catalyst: BcDNA.GH07066 (mino)
3. Transport: LPA(18:0/0:0) [Mitochondrial Outer Membrane] => LPA(18:0/0:0) [Endoplasmic Reticulum Membrane]
4. LPA(18:0/0:0) + cis-Vaccenoyl-CoA => Coenzyme A + PA(18:0/18:1(11Z)); catalyst: 1-acyl-sn-glycerol-3-phosphate acyltransferase (Agpat1)
5. Water + PA(18:0/18:1(11Z)) => DG(18:0/18:1(11Z)/0:0) + Phosphate; catalyst: Phosphatidate phosphatase (wun)
6. DG(18:0/18:1(11Z)/0:0) + cis-Vaccenoyl-CoA => Coenzyme A + TG(18:0/18:1(11Z)/18:1(11Z)); catalyst: O-acyltransferase (CG8112)

Linked pathways
Glycolysis via Dihydroxyacetone phosphate

Proteins
Putative phosphatidate phosphatase (wun, Q9V576); BcDNA.GH07066 (mino, Q9Y137); O-acyltransferase (CG8112, Q8MYW9); 1-acyl-sn-glycerol-3-phosphate acyltransferase (Agpat1, Q9VYJ4); Glycerol-3-phosphate dehydrogenase [NAD(+)], cytoplasmic (Gpdh, Q9VML0)

Metabolites
Coenzyme A; DG(18:0/18:1(11Z)/0:0); Dihydroxyacetone phosphate; Glycerol 3-phosphate; Hydrogen Ion; LPA(18:0/0:0); NAD; NADH; PA(18:0/18:1(11Z)); Phosphate; Stearoyl-CoA; TG(18:0/18:1(11Z)/18:1(11Z)); Water; cis-Vaccenoyl-CoA

Summary
A triglyceride (TG, triacylglycerol, TAG, or triacylglyceride) is an ester derived from glycerol and three fatty acids. Triglycerides are the main constituents of body fat in humans and other animals, as well as vegetable fat (Wikipedia). De novo biosynthesis of triglycerides is also known as the phosphatidic acid pathway. All membrane-localized enzymes are coloured dark green in the image. First, dihydroxyacetone phosphate (or glycerone phosphate) from glycolysis is used by the cytoplasmic enzyme glycerol-3-phosphate dehydrogenase [NAD(+)] to synthesize sn-glycerol 3-phosphate. Second, the mitochondrial outer membrane enzyme glycerol-3-phosphate acyltransferase esterifies an acyl-group to the sn-1 position of sn-glycerol 3-phosphate to form 1-acyl-sn-glycerol 3-phosphate (lysophosphatidic acid or LPA). The next three steps are localized to the endoplasmic reticulum membrane. The enzyme 1-acyl-sn-glycerol-3-phosphate acyltransferase converts LPA into phosphatidic acid (1,2-diacyl-sn-glycerol 3-phosphate) by esterifying an acyl-group to the sn-2 position of the glycerol backbone. Next, phosphatidate phosphatase catalyzes the conversion of phosphatidic acid into diacylglycerol. Last, the enzyme diacylglycerol O-acyltransferase synthesizes triacylglycerol from diacylglycerol and a fatty acyl-CoA.